Butanoate metabolism in an organism or community that the file does not name
Subsystem of GCF_020709235.1 (pascalaldo/bigg_models_data), a genome-scale metabolic model of an organism or community that the file does not name. It holds 12 reactions and 9 genes.
The model file names no subsystems; reactions are grouped by the subsystem or pathway that their identifiers have in BiGG, VMH, KEGG or MetaCyc, so a group may be only a fragment of its pathway.

1. AAAN
   Acetaldehyde + Acetyl-CoA + H+ + NADH <=> S-acetoin + CoA + NAD+  (cytosol)

2. Alcohol dehydrogenase (butanol) NADP depnedent, EC 1.1.1.-, 1.1.1.1, 1.1.1.188, 1.1.1.2, 1.1.1.21
   Butanol + NADP+ => Butanal + H+ + NADPH  (cytosol)
   Genes: CLOINNGCF_020709235_13695

3. R R  butanediol dehydrogenase, EC 1.1.1.4
   R R 2 3 Butanediol + NAD+ <=> R Acetoin + H+ + NADH  (cytosol)
   Genes: CLOINNGCF_020709235_06875 or CLOINNGCF_020709235_07060

4. Acetoin dehydrogenase, EC 1.1.1.303
   R Acetoin + NAD+ => Diacetyl + H+ + NADH  (cytosol)
   Genes: CLOINNGCF_020709235_07175

5. ACTD_1
   Diacetyl + NADH + H+ => R Acetoin + NAD+  (cytosol)
   Genes: CLOINNGCF_020709235_13620

6. Acetoin dehydrogenase
   R Acetoin + NADP+ => Diacetyl + H+ + NADPH  (cytosol)
   Genes: CLOINNGCF_020709235_07175

7. SAOR
   Diacetyl + NADH + H+ => S-acetoin + NAD+  (cytosol)
   Genes: CLOINNGCF_020709235_13620

8. Butyrate kinase, EC 2.7.2.7
   ATP + Butyrate (n-C4:0) <=> ADP + Butanoyl phosphate  (cytosol)

9. Phosphate butyryltransferase, EC 2.3.1.19
   Butanoyl-CoA + Phosphate <=> Butanoyl phosphate + CoA  (cytosol)
   Genes: CLOINNGCF_020709235_18495

10. 3-Hydroxybutanoyl-CoA:NADP+ oxidoreductase, EC 1.1.1.157, 1.1.1.35
   Acetoacetyl-CoA + H+ + NADPH <=> (S)-3-Hydroxybutanoyl-CoA + NADP+  (cytosol)
   Genes: CLOINNGCF_020709235_17580

11. HCO3 equilibration reaction, EC 4.2.1.1
   CO2 + H2O <=> H+ + Bicarbonate  (cytosol)
   Genes: CLOINNGCF_020709235_17225 (can also be spontaneous)

12. T2ECR
   Crotonoyl-CoA + H+ + NADPH => Butanoyl-CoA + NADP+  (cytosol)
   Genes: CLOINNGCF_020709235_17565

Genes: CLOINNGCF_020709235_07175, CLOINNGCF_020709235_13620, CLOINNGCF_020709235_13695, CLOINNGCF_020709235_06875, CLOINNGCF_020709235_07060, CLOINNGCF_020709235_17580, CLOINNGCF_020709235_17225, CLOINNGCF_020709235_18495, CLOINNGCF_020709235_17565